One subsystem of Roseibacterium-elongatum (paromita98/RECONSTRUCTION-OF-GENOME-SCALE-METABOLIC-MODEL), a genome-scale metabolic model of Roseicyclus elongatus: 25 reactions and 6 genes.

1. Ethanol:NAD+ oxidoreductase, EC 1.1.1.1
   NAD + Ethanol <-> H+ + NADH + Acetaldehyde  (cytosol)
   KEGG R00754; MetaNetX MNXR95725

2. (2R,3S)-3-methylmalate:NAD+ oxidoreductase, EC 1.1.1.85
   NAD + D-erythro-3-Methylmalate -> CO2 + NADH + 2-Oxobutyrate  (cytosol)
   Genes: NZ_CP004372_1_1225301_1224207 or NZ_CP004372_1_2514005_2515063
   KEGG R00994; MetaNetX MNXR106779

3. Glycerol:NAD+ oxidoreductase, EC 1.1.1.1
   NAD + Glycerol <-> H+ + NADH + D-Glyceraldehyde  (cytosol)
   KEGG R01036; MetaNetX MNXR95709

4. acetyl-CoA:3-methyl-2-oxobutanoate C-acetyltransferase (thioester-hydrolysing, carboxymethyl-forming), EC 2.3.3.13, 4.1.3.12
   H2O + Acetyl-CoA + 3-Methyl-2-oxobutanoate -> H+ + CoA + 2-Isopropylmalate  (cytosol)
   Genes: NZ_CP004372_1_481052_482566
   KEGG R01213; MetaNetX MNXR100879

5. 2-Isopropylmalate hydro-lyase, EC 4.2.1.33
   2-Isopropylmalate <-> H2O + 2-Isopropylmaleate  (cytosol)
   Genes: NZ_CP004372_1_1228113_1227511 and NZ_CP004372_1_1233693_1232293
   KEGG R03968; MetaNetX MNXR100826

6. 3-Isopropylmalate hydro-lyase, EC 4.2.1.33
   3-Isopropylmalate <-> H2O + 2-Isopropylmaleate  (cytosol)
   Genes: NZ_CP004372_1_1228113_1227511 and NZ_CP004372_1_1233693_1232293
   KEGG R04001; MetaNetX MNXR100827

7. 3-isopropylmalate dehydratase, EC 4.2.1.33
   2-Isopropylmalate <-> 3-Isopropylmalate  (cytosol)
   Genes: NZ_CP004372_1_1228113_1227511 and NZ_CP004372_1_1233693_1232293
   KEGG R10170; MetaNetX MNXR113536

8. 3-Isopropylmalate:NAD+ oxidoreductase, EC 1.1.1.85
   NAD + 3-Isopropylmalate <-> H+ + NADH + 2-isopropyl-3-oxosuccinate  (cytosol)
   Genes: NZ_CP004372_1_1225301_1224207 or NZ_CP004372_1_2514005_2515063
   KEGG R04426; MetaNetX MNXR100878

9. 3-isopropylmalate dehydrogenase, EC 1.1.1.85
   NAD + 3-Isopropylmalate -> CO2 + NADH + 4MOP  (cytosol)
   Genes: NZ_CP004372_1_1225301_1224207 or NZ_CP004372_1_2514005_2515063
   KEGG R10052; MetaNetX MNXR113436

10. Retinol:NAD+ oxidoreductase, EC 1.1.1.105
   NAD + Retinol <-> H+ + NADH + Retinal  (cytosol)
   Genes: NZ_CP004372_1_1499462_1498662
   KEGG R02124; MetaNetX MNXR103439

11. Propane-1,3-diol:NAD+ 1-oxidoreductase, EC 1.1.1.1
   H+ + NADH + Propanal <-> NAD + Optal  (cytosol)
   KEGG R02377; MetaNetX MNXR95727

12. Phenylethylalcohol:NAD+ oxidoreductase, EC 1.1.1.1
   NAD + 2-phenylethanol <-> H+ + NADH + alpha-Tolualdehyde  (cytosol)
   KEGG R02611; MetaNetX MNXR95722

13. (3S)-3-Methyl-2-oxopentanoate carboxy-lyase, EC 4.1.1.72
   H+ + 3MOP -> CO2 + 2-Methylbutanal  (cytosol)
   KEGG R03894; MetaNetX MNXR94925

14. 4-Hydroxyphenylethanol:NAD+ oxidoreductase, EC 1.1.1.1
   NAD + Tyrosol <-> H+ + NADH + 4-Hydroxyphenylacetaldehyde  (cytosol)
   KEGG R04304; MetaNetX MNXR108795

15. rxn03282, EC 1.1.1.1
   NAD + 5beta-Cholestane-3alpha,7alpha,26-triol <-> H+ + NADH + 3alpha,7alpha-Dihydroxy-5beta-cholestan-26-al  (cytosol)
   KEGG R04805; MetaNetX MNXR109129

16. 3,4-Dihydroxyphenylethyleneglycol:NAD+ oxidoreductase, EC 1.1.1.1
   NAD + 3,4-Dihydroxyphenylethyleneglycol <-> H+ + NADH + 3,4-Dihydroxymandelaldehyde  (cytosol)
   KEGG R04880; MetaNetX MNXR94833

17. 3-Methylbutanol:NAD(P) oxidoreductase, EC 1.1.1.1
   NAD + Isoamyl alcohol <-> H+ + NADH + 3-Methylbutanal  (cytosol)
   MetaNetX MNXR95720

18. 1-hydroxymethylnaphthalene:NAD+ oxidoreductase, EC 1.1.1.1
   NAD + 1-Naphthalenemethanol <-> H+ + NADH + 1-Naphthaldehyde  (cytosol)
   KEGG R06917; MetaNetX MNXR110642

19. (2-naphthyl)methanol:NAD+ oxidoreductase, EC 1.1.1.1
   NAD + (2-Naphthyl)methanol <-> H+ + NADH + 2-Naphthaldehyde  (cytosol)
   KEGG R06927; MetaNetX MNXR110652

20. Trichloroethanol:NAD+ oxidoreductase, EC 1.1.1.1
   H+ + NADH + Chloral hydrate -> H2O + NAD + Trichloroethanol  (cytosol)
   KEGG R07105; MetaNetX MNXR110813

21. alcophosphamide:NAD+ oxidoreductase, EC 1.1.1.1
   H+ + NADH + Aldophosphamide <-> NAD + Alcophosphamide  (cytosol)
   KEGG R08281; MetaNetX MNXR111836

22. 2-phenyl-1,3-propanediol monocarbamate:NAD+ oxidoreductase, EC 1.1.1.1
   NAD + 2-Phenyl-1,3-propanediol monocarbamate <-> H+ + NADH + 3-Carbamoyl-2-phenylpropionaldehyde  (cytosol)
   KEGG R08306; MetaNetX MNXR111858

23. 4-hydroxy-5-phenyltetrahydro-1,3-oxazin-2-one:NAD+ oxidoreductase, EC 1.1.1.1
   NAD + 4-Hydroxy-5-phenyltetrahydro-1,3-oxazin-2-one <-> H+ + NADH + 5-Phenyl-1,3-oxazinane-2,4-dione  (cytosol)
   KEGG R08310; MetaNetX MNXR111862

24. trans-3-Chloro-2-propene-1-ol:NAD+ oxidoreductase, EC 1.1.1.1
   NAD + trans-3-Chloro-2-propene-1-ol <-> H+ + NADH + 3-Chloroallyl aldehyde  (cytosol)
   KEGG R05233; MetaNetX MNXR109409

25. cis-3-Chloro-2-propene-1-ol:NAD+ oxidoreductase, EC 1.1.1.1
   NAD + cis-3-Chloro-2-propene-1-ol <-> H+ + NADH + cis-3-Chloroallyl aldehyde  (cytosol)
   KEGG R05234; MetaNetX MNXR109410

Genes: NZ_CP004372_1_1225301_1224207, NZ_CP004372_1_2514005_2515063, NZ_CP004372_1_481052_482566, NZ_CP004372_1_1499462_1498662, NZ_CP004372_1_1228113_1227511, NZ_CP004372_1_1233693_1232293

Subsystem: 3-methylbutanol biosynthesis (engineered)